Glutathione metabolism in Staphylococcus aureus subsp aureus CIGC340D
Subsystem of AGORA2 Staphylococcus aureus subsp aureus CIGC340D, a genome-scale metabolic model of Staphylococcus aureus subsp aureus CIGC340D, version 2.01. It holds 6 reactions and 4 genes.

1. (5-Glutamyl)-peptide:amino-acid 5-glutamyltransferase (5GLUP5T1), EC 2.3.2.2
   L-3-Cyanoalanine + L-glutamate + H+ <-> gamma-Glutamyl-beta-cyanoalanine + H2O  (cytosol)
   Genes: DH43_RS07720
   MetaNetX MNXR74185

2. (5-Glutamyl)-peptide:amino-acid 5-glutamyltransferase (5GLUP5T2), EC 2.3.2.2
   L-3-Cyanoalanine + L-glutamate + 2 H+ -> gamma-Glutamyl-3-aminopropiononitrile + CO2 + H2O  (cytosol)
   Genes: DH43_RS07720
   MetaNetX MNXR79647

3. Alanyl Aminopeptidase (Cys-Gly) (AMPTASECG), EC 3.4.11.1, 3.4.11.2, 3.4.11.23, 3.4.13.-, 3.4.13.18
   L-cysteinylglycine + H2O -> L-cysteine + Glycine  (cytosol)
   Genes: DH43_RS15530 or DH43_RS10560 or DH43_RS13440
   Rhea 28786; KEGG R00899; MetaNetX MNXR95828

4. Gamma-Glutamylcysteine Synthetase (GLUCYS), EC 6.3.2.2
   ATP + L-cysteine + L-glutamate -> ADP + gamma-L-Glutamyl-L-cysteine + H+ + phosphate  (cytosol)
   Rhea 13288; KEGG R00894; MetaNetX MNXR100074

5. Glutathione Synthetase (GTHS), EC 6.3.2.3
   ATP + gamma-L-Glutamyl-L-cysteine + Glycine -> ADP + Reduced glutathione + H+ + phosphate  (cytosol)
   Rhea 13560; KEGG R00497; MetaNetX MNXR100450

6. Gamma-glutamyltransferase (GGTA), EC 2.3.2.2
   L-cysteinylglycine + L-glutamate -> Reduced glutathione + H2O  (cytosol)
   Genes: DH43_RS07720
   MetaNetX MNXR31648